KBase model GCF_000237205.1: Lysine biosynthesis
Organism: Simkania negevensis Z
7 reactions and 3 genes.
The model file names no subsystems; reactions are grouped by the subsystem or pathway that their identifiers have in BiGG, VMH, KEGG or MetaCyc, so a group may be only a fragment of its pathway.

1. LL-2,6-Diaminoheptanedioate 2-epimerase (rxn01974_c0), EC 5.1.1.7
   LL-2,6-Diaminopimelate <-> meso-2,6-Diaminopimelate  (cytosol)
   Genes: SNE_RS10315

2. UDP-N-acetylmuramoyl-L-alanyl-D-glutamate:(L)-meso-2,6-diaminoheptanedioate gamma-ligase (ADP-forming) (rxn02011_c0), EC 6.3.2.13
   ATP + meso-2,6-Diaminopimelate + UDP-N-acetylmuramoyl-L-alanyl-D-glutamate -> ADP + Phosphate + H+ + UDP-N-acetylmuramoyl-L-alanyl-D-gamma-glutamyl-meso-2-6-diaminopimelate  (cytosol)
   Genes: SNE_RS02970

3. UDP-N-acetylmuramoyl-L-alanyl-D-glutamyl-meso-2,6-diaminoheptanedioate:D-alanyl-D-alanine ligase(ADP-forming) (rxn03164_c0), EC 6.3.2.10, 6.3.2.15
   ATP + Ala-Ala + UDP-N-acetylmuramoyl-L-alanyl-D-gamma-glutamyl-meso-2-6-diaminopimelate -> ADP + Phosphate + H+ + UDP-N-acetylmuramoyl-L-alanyl-D-glutamyl-6-carboxy-L-lysyl-D-alanyl- D-alanine  (cytosol)

4. meso-2,6-diaminoheptanedioate carboxy-lyase (L-lysine-forming) (rxn00313_c0), EC 4.1.1.20
   H+ + meso-2,6-Diaminopimelate -> CO2 + L-Lysine  (cytosol)

5. rxn03012 (rxn03012_c0), EC 3.5.99.-
   L-2-Amino-6-oxopimelate -> H2O + H+ + tetrahydrodipicolinate  (cytosol)

6. LL-2,6-diaminoheptanedioate:2-oxoglutarate aminotransferase (rxn07441_c0), EC 2.6.1.83
   2-Oxoglutarate + LL-2,6-Diaminopimelate <-> H2O + L-Glutamate + H+ + tetrahydrodipicolinate  (cytosol)
   Genes: SNE_RS05555

7. 2,3,4,5-Tetrahydrodipicolinate:NADP+ oxidoreductase (rxn02929_c0), EC 1.3.1.26
   NADPH + H+ + Dihydrodipicolinate -> NADP + tetrahydrodipicolinate  (cytosol)

Genes: SNE_RS10315, SNE_RS02970, SNE_RS05555